# RNA degradation - Serratia sp. UGAL515B_01
KEGG pathway seru03018
Organism: Serratia sp. UGAL515B_01 (Prokaryotes > Bacteria > Enterobacteria > Serratia)
Projected from a reference pathway through KEGG orthologs, so not all of it need apply to this organism.
Only part of this genome's gene assignments is listed here.
Class: Genetic Information Processing > Folding, sorting and degradation

## Genes
  pfkA (OK023_17040): 6-phosphofructokinase 1 [K00850; EC 2.7.1.11]
  ppk1 (OK023_11055): polyphosphate kinase [K00937; EC 2.7.4.1]
  pnp (OK023_01010): polyribonucleotide nucleotidyltransferase [K00962; EC 2.7.7.8]
  rho (OK023_18335): transcription termination factor Rho [K03628]
  recQ (OK023_18605): ATP-dependent DNA helicase RecQ [K03654; EC 5.6.2.4]
  rhlB (OK023_18325): ATP-dependent RNA helicase RhlB [K03732; EC 5.6.2.7]
  dnaK (OK023_02655): molecular chaperone DnaK [K04043]
  groL (OK023_00615): chaperonin GroEL [K04077; EC 5.6.1.7]
  rhlE (OK023_04875): ATP-dependent RNA helicase RhlE [K11927; EC 5.6.2.7]
